Anaplerotic Reactions in Klebsiella pneumoniae strain KP12772
Subsystem of iYL1228 strain model KP12772, a genome-scale metabolic model of Klebsiella pneumoniae strain KP12772. It holds 8 reactions and 9 genes.

1. Isocitrate lyase, EC 4.1.3.1
   Isocitrate => Glyoxylate + Succinate  (cytosol)
   Genes: aceA

2. Malate synthase, EC 2.3.3.9
   Acetyl-CoA + Glyoxylate + H2O => CoA + H+ + L-Malate  (cytosol)
   Genes: aceB

3. Malic enzyme (NAD), EC 1.1.1.38, 1.1.1.39
   L-Malate + NAD+ => CO2 + NADH + Pyruvate  (cytosol)
   Genes: sfcA

4. Malic enzyme (NADP), EC 1.1.1.40
   L-Malate + NADP+ => CO2 + NADPH + Pyruvate  (cytosol)
   Genes: maeB

5. Inorganic diphosphatase, EC 3.6.1.1
   H2O + Diphosphate => H+ + 2 Phosphate  (cytosol)
   Genes: ppa or surE or ppx

6. Inorganic triphosphatase, EC 3.6.1.25
   H2O + Inorganic triphosphate => H+ + Phosphate + Diphosphate  (cytosol)
   Genes: ppx or surE

7. Phosphoenolpyruvate carboxylase, EC 4.1.1.31
   CO2 + H2O + Phosphoenolpyruvate => H+ + Oxaloacetate + Phosphate  (cytosol)
   Genes: ppc

8. Phosphoenolpyruvate carboxykinase, EC 4.1.1.49
   ATP C10H12N5O13P3 + Oxaloacetate => ADP C10H12N5O10P2 + CO2 + Phosphoenolpyruvate  (cytosol)
   Genes: pckA

Genes: aceA, aceB, sfcA, maeB, ppa, surE, ppx, ppc, pckA